One subsystem of B_wexlerae (DriesClose/Validation-PaRMMoSaHN), a genome-scale metabolic model of an organism or community that the file does not name: 4 reactions and 3 genes.

1. D-erythrose 4-phosphate:NAD+ oxidoreductase, EC 1.2.1.72
   H2O + NAD + D-Erythrose4-phosphate ⇌ 2 H+ + NADH + 4-Phosphoerythronate  (cytosol)
   Genes: KMAKEL_15705
   KEGG R01825; MetaNetX MNXR97842

2. 3-Phosphoserine:2-oxoglutarate aminotransferase, EC 2.6.1.52
   2-Oxoglutarate + phosphoserine ⇌ L-Glutamate + 3-Phosphonooxypyruvate  (cytosol)
   Genes: KMAKEL_18100
   KEGG R04173; MetaNetX MNXR103225

3. O-Phospho-4-hydroxy-L-threonine:2-oxoglutarate aminotransferase, EC 2.6.1.52
   2-Oxoglutarate + 4-(Phosphonooxy)-threonine ⇌ L-Glutamate + 2-Oxo-3-hydroxy-4-phosphobutanoate  (cytosol)
   Genes: KMAKEL_18100
   KEGG R05085; MetaNetX MNXR102169

4. 1-Deoxy-D-xylulose-5-phosphate pyruvate-lyase (carboxylating), EC 2.2.1.7, 4.1.3.37
   H+ + Pyruvate + Glyceraldehyde3-phosphate → CO2 + 1-deoxy-D-xylulose5-phosphate  (cytosol)
   Genes: KMAKEL_15595
   KEGG R05636; MetaNetX MNXR97831

Genes: KMAKEL_15705, KMAKEL_18100, KMAKEL_15595

Subsystem: pyridoxal 5'-phosphate biosynthesis I